Pathway: Monobactam biosynthesis - Alteromonas sp. Mac1
KEGG pathway ale00261
Organism: Alteromonas sp. Mac1 (Prokaryotes > Bacteria > other Gammaproteobacteria > Alteromonas)
Genes are placed on KEGG's reference pathway by orthology. The organism may not use every step.
Class: Metabolism > Biosynthesis of other secondary metabolites

Reactions:
  L-Aspartate => 4-Phospho-L-aspartate. ATP + L-Aspartate <=> ADP + 4-Phospho-L-aspartate (R00480, EC 2.7.2.4). Catalysed by aspartate kinase: AV939_03945; bifunctional aspartokinase / homoserine dehydrogenase 1: thrA (AV939_15550).
  Sulfate => Adenylyl sulfate. ATP + Sulfate <=> Diphosphate + Adenylyl sulfate (R00529, EC 2.7.7.4). Catalysed by sulfate adenylyltransferase subunit 1: AV939_09145; sulfate adenylyltransferase subunit 2: AV939_09130.
  Pyruvate + L-Aspartate 4-semialdehyde => (2S,4S)-4-Hydroxy-2,3,4,5-tetrahydrodipicolinate. L-Aspartate 4-semialdehyde + Pyruvate <=> (2S,4S)-4-Hydroxy-2,3,4,5-tetrahydrodipicolinate + H2O (R10147, EC 4.3.3.7). Catalysed by 4-hydroxy-tetrahydrodipicolinate synthase: AV939_01300, AV939_05985.
  (2S,4S)-4-Hydroxy-2,3,4,5-tetrahydrodipicolinate => 2,3,4,5-Tetrahydrodipicolinate. 2,3,4,5-Tetrahydrodipicolinate + NAD+ + H2O <=> (2S,4S)-4-Hydroxy-2,3,4,5-tetrahydrodipicolinate + NADH + H+ (R04198, EC 1.17.1.8). Catalysed by 4-hydroxy-tetrahydrodipicolinate reductase: AV939_08160.
  (2S,4S)-4-Hydroxy-2,3,4,5-tetrahydrodipicolinate => 2,3,4,5-Tetrahydrodipicolinate. 2,3,4,5-Tetrahydrodipicolinate + NADP+ + H2O <=> (2S,4S)-4-Hydroxy-2,3,4,5-tetrahydrodipicolinate + NADPH + H+ (R04199, EC 1.17.1.8). Catalysed by 4-hydroxy-tetrahydrodipicolinate reductase: AV939_08160.

Other genes on the map:
  AV939_08665: aspartate-semialdehyde dehydrogenase [K00133; EC 1.2.1.11]
  AV939_12420: aspartate-semialdehyde dehydrogenase [K00133; EC 1.2.1.11]
